blankName (saracardoso/Metabolic_Models): Carnitine shuttle (mitochondrial)
Organism: Homo sapiens
112 reactions and 8 genes.

- CoA + O-butanoylcarnitine -> butyryl-CoA + L-carnitine in the mitochondria. MAR00161 (EC 2.3.1.7), encoded by CRAT or CPT2. PMID 12133002, 4475632, 5810070. Closed in the default model.
- L-carnitine [mitochondria] + L-octanoylcarnitine [cytosol] -> L-carnitine [cytosol] + L-octanoylcarnitine [mitochondria]. MAR00162, encoded by SLC25A20. PMID 14598172, 18406340, 6361812, 8132483, 1735445, 1988962, 2351134, 2355017, 7892212. Closed in the default model.
- L-carnitine [cytosol] + O-butanoylcarnitine [mitochondria] -> L-carnitine [mitochondria] + O-butanoylcarnitine [cytosol]. MAR00160, encoded by SLC25A20. PMID 14598172, 18406340, 6361812, 8132483, 1735445, 1988962, 2351134, 2355017, 7892212. Closed in the default model.
- L-carnitine [mitochondria] + O-acetylcarnitine [cytosol] -> L-carnitine [cytosol] + O-acetylcarnitine [mitochondria]. MAR02592, encoded by SLC25A20 or SLC25A29. PMID 14598172, 18406340, 6361812, 8132483, 1735445, 1988962, 2351134, 2355017, 7892212. MetaNetX MNXR96898. Closed in the default model.
- L-carnitine [cytosol] + O-propanoylcarnitine [mitochondria] -> L-carnitine [mitochondria] + O-propanoylcarnitine [cytosol]. MAR02596, encoded by SLC25A20 or SLC25A29. PMID 14598172, 18406340, 6361812, 8132483, 1735445, 1988962, 2351134, 2355017, 7892212. Closed in the default model.
- CoA + O-acetylcarnitine <-> acetyl-CoA + L-carnitine in the mitochondria. MAR02593 (EC 2.3.1.7), encoded by CRAT or CPT2. PMID 14598172, 2351134, 6361812, 8132483. KEGG R02396; MetaNetX MNXR96926.
- L-carnitine [mitochondria] + malonyl-carnitin [cytosol] -> L-carnitine [cytosol] + malonyl-carnitin [mitochondria]. MAR02600, encoded by SLC22A9 or SLC22A1 or SLC25A20 or SLC25A29 or SLC22A4. PMID 14598172, 18406340, 6361812, 8132483, 1735445, 1988962, 2351134, 2355017, 7892212. Closed in the default model.
- dodecanoylcarnitine [mitochondria] + L-carnitine [cytosol] -> dodecanoylcarnitine [cytosol] + L-carnitine [mitochondria]. MAR02603, encoded by SLC22A9 or SLC22A1 or SLC25A20 or SLC25A29 or SLC22A4. Closed in the default model.
- (9E)-tetradecenoyl-CoA + L-carnitine -> CoA + tetradecenoylcarnitine(5) in the mitochondria. MAR02613 (EC 2.3.1.7), encoded by CRAT or CPT2. Closed in the default model.
- L-carnitine [cytosol] + tetradecenoylcarnitine(5) [mitochondria] -> L-carnitine [mitochondria] + tetradecenoylcarnitine(5) [cytosol]. MAR02612, encoded by SLC22A9 or SLC22A1 or SLC25A20 or SLC25A29 or SLC22A4. Closed in the default model.
- (7Z)-tetradecenoyl-CoA + L-carnitine -> CoA + tetradecenoylcarnitine(7) in the mitochondria. MAR02618 (EC 2.3.1.7), encoded by CRAT or CPT2. Closed in the default model.
- L-carnitine [cytosol] + tetradecenoylcarnitine(7) [mitochondria] -> L-carnitine [mitochondria] + tetradecenoylcarnitine(7) [cytosol]. MAR02616, encoded by SLC22A9 or SLC22A1 or SLC25A20 or SLC25A29 or SLC22A4. Closed in the default model.
- L-carnitine [cytosol] + tetradecenoylcarnitine(9) [mitochondria] <-> L-carnitine [mitochondria] + tetradecenoylcarnitine(9) [cytosol]. MAR02621, encoded by SLC22A9 or SLC22A1 or SLC25A20 or SLC25A29 or SLC22A4.
- 5-tetradecenoyl-CoA + L-carnitine <-> CoA + tetradecenoylcarnitine(9) in the mitochondria. MAR02622 (EC 2.3.1.7), encoded by CRAT or CPT2.
- L-carnitine [cytosol] + L-palmitoylcarnitine [mitochondria] <-> L-carnitine [mitochondria] + L-palmitoylcarnitine [cytosol]. MAR02629, encoded by SLC22A9 or SLC22A1 or SLC25A20 or SLC25A29 or SLC22A4. PMID 14598172, 18406340, 6361812, 8132483, 1735445, 1988962, 2351134, 2355017, 7892212, 9399886.
- CoA + L-palmitoylcarnitine <-> L-carnitine + palmitoyl-CoA in the mitochondria. MAR02630 (EC 2.3.1.7), encoded by CRAT or CPT2. PMID 1735445, 1988962, 2355017, 6361812, 7892212, 7711730. KEGG R01923; MetaNetX MNXR107232, MNXR96384.
- 7-hexadecenoyl-CoA + L-carnitine -> CoA + hexadecenoylcarnitine(9) in the mitochondria. MAR02635 (EC 2.3.1.7), encoded by CRAT or CPT2. Closed in the default model.
- hexadecenoylcarnitine(9) [mitochondria] + L-carnitine [cytosol] -> hexadecenoylcarnitine(9) [cytosol] + L-carnitine [mitochondria]. MAR02634, encoded by SLC22A9 or SLC22A1 or SLC25A20 or SLC25A29 or SLC22A4. Closed in the default model.
- L-carnitine [cytosol] + palmitoleoyl-carnitine [mitochondria] <-> L-carnitine [mitochondria] + palmitoleoyl-carnitine [cytosol]. MAR02638, encoded by SLC22A9 or SLC22A1 or SLC25A20 or SLC25A29 or SLC22A4. PMID 14598172, 18406340, 6361812, 8132483, 1735445, 1988962, 2351134, 2355017, 7892212.
- CoA + palmitoleoyl-carnitine <-> L-carnitine + palmitoleoyl-CoA in the mitochondria. MAR02640 (EC 2.3.1.7), encoded by CRAT or CPT2. PMID 1735445, 1988962, 2355017, 6361812, 7892212. KEGG R01923; MetaNetX MNXR107232.
- heptadecanoylcarnitine [mitochondria] + L-carnitine [cytosol] <-> heptadecanoylcarnitine [cytosol] + L-carnitine [mitochondria]. MAR02644, encoded by SLC22A9 or SLC22A1 or SLC25A20 or SLC25A29 or SLC22A4.
- CoA + heptadecanoylcarnitine <-> heptadecanoyl-CoA + L-carnitine in the mitochondria. MAR02646 (EC 2.3.1.7), encoded by CRAT or CPT2.
- (10Z)-heptadecenoyl-CoA + L-carnitine -> CoA + heptadecenoylcarnitine(7) in the mitochondria. MAR02650 (EC 2.3.1.7), encoded by CRAT or CPT2. Closed in the default model.
- heptadecenoylcarnitine(7) [mitochondria] + L-carnitine [cytosol] -> heptadecenoylcarnitine(7) [cytosol] + L-carnitine [mitochondria]. MAR02649, encoded by SLC22A9 or SLC22A1 or SLC25A20 or SLC25A29 or SLC22A4. Closed in the default model.
- 9-heptadecenoyl-CoA + L-carnitine -> CoA + heptadecenoylcarnitine(8) in the mitochondria. MAR02653 (EC 2.3.1.7), encoded by CRAT or CPT2. Closed in the default model.
- heptadecenoylcarnitine(8) [mitochondria] + L-carnitine [cytosol] -> heptadecenoylcarnitine(8) [cytosol] + L-carnitine [mitochondria]. MAR02652, encoded by SLC22A9 or SLC22A1 or SLC25A20 or SLC25A29 or SLC22A4. Closed in the default model.
- L-carnitine [cytosol] + stearoylcarnitine [mitochondria] <-> L-carnitine [mitochondria] + stearoylcarnitine [cytosol]. MAR02655, encoded by SLC22A9 or SLC22A1 or SLC25A20 or SLC25A29 or SLC22A4.
- CoA + stearoylcarnitine <-> L-carnitine + stearoyl-CoA in the mitochondria. MAR02656 (EC 2.3.1.7), encoded by CRAT or CPT2.
- L-carnitine [cytosol] + octadecenoylcarnitine(5) [mitochondria] <-> L-carnitine [mitochondria] + octadecenoylcarnitine(5) [cytosol]. MAR02658, encoded by SLC22A9 or SLC22A1 or SLC25A20 or SLC25A29 or SLC22A4.
- (13Z)-octadecenoyl-CoA + L-carnitine -> CoA + octadecenoylcarnitine(5) in the mitochondria. MAR02659 (EC 2.3.1.7), encoded by CRAT or CPT2. Closed in the default model.
- (9E)-octadecenoylcarnitine [cytosol] + L-carnitine [mitochondria] -> (9E)-octadecenoylcarnitine [mitochondria] + L-carnitine [cytosol]. MAR02667, encoded by SLC22A9 or SLC22A1 or SLC25A20 or SLC25A29 or SLC22A4. Closed in the default model.
- L-carnitine [cytosol] + tridecanoylcarnitine [mitochondria] -> L-carnitine [mitochondria] + tridecanoylcarnitine [cytosol]. MAR02606, encoded by SLC22A9 or SLC22A1 or SLC25A20 or SLC25A29 or SLC22A4. Closed in the default model.
- (9E)-octadecenoyl-CoA + L-carnitine -> (9E)-octadecenoylcarnitine + CoA in the mitochondria. MAR02668 (EC 2.3.1.7), encoded by CRAT or CPT2. Closed in the default model.
- (7Z)-octadecenoyl-CoA + L-carnitine -> CoA + octadecenoylcarnitine(11) in the mitochondria. MAR02671 (EC 2.3.1.7), encoded by CRAT or CPT2. Closed in the default model.
- L-carnitine [cytosol] + octadecenoylcarnitine(11) [mitochondria] -> L-carnitine [mitochondria] + octadecenoylcarnitine(11) [cytosol]. MAR02670, encoded by SLC22A9 or SLC22A1 or SLC25A20 or SLC25A29 or SLC22A4. Closed in the default model.
- (6Z,9Z)-octadecadienoylcarnitine [cytosol] + L-carnitine [mitochondria] <-> (6Z,9Z)-octadecadienoylcarnitine [mitochondria] + L-carnitine [cytosol]. MAR02673, encoded by SLC22A9 or SLC22A1 or SLC25A20 or SLC25A29 or SLC22A4.
- (6Z,9Z)-octadecadienoyl-CoA + L-carnitine <-> (6Z,9Z)-octadecadienoylcarnitine + CoA in the mitochondria. MAR02674 (EC 2.3.1.7), encoded by CRAT or CPT2.
- L-carnitine [cytosol] + tetradecanoylcarnitine [mitochondria] -> L-carnitine [mitochondria] + tetradecanoylcarnitine [cytosol]. MAR02609, encoded by SLC22A9 or SLC22A1 or SLC25A20 or SLC25A29 or SLC22A4. Closed in the default model.
- eicosenoylcarnitine(7) [mitochondria] + L-carnitine [cytosol] <-> eicosenoylcarnitine(7) [cytosol] + L-carnitine [mitochondria]. MAR02682, encoded by SLC22A9 or SLC22A1 or SLC25A20 or SLC25A29 or SLC22A4.
- (13Z)-eicosenoyl-CoA + L-carnitine <-> CoA + eicosenoylcarnitine(7) in the mitochondria. MAR02683 (EC 2.3.1.7), encoded by CRAT or CPT2.
- (11Z)-eicosenoyl-CoA + L-carnitine -> CoA + eicosenoylcarnitine(9) in the mitochondria. MAR02686 (EC 2.3.1.7), encoded by CRAT or CPT2. Closed in the default model.
- eicosenoylcarnitine(9) [mitochondria] + L-carnitine [cytosol] -> eicosenoylcarnitine(9) [cytosol] + L-carnitine [mitochondria]. MAR02685, encoded by SLC22A9 or SLC22A1 or SLC25A20 or SLC25A29 or SLC22A4. Closed in the default model.
- 9-eicosenoyl-CoA + L-carnitine -> CoA + eicosenoylcarnitine(11) in the mitochondria. MAR02689 (EC 2.3.1.7), encoded by CRAT or CPT2. Closed in the default model.
- eicosenoylcarnitine(11) [mitochondria] + L-carnitine [cytosol] -> eicosenoylcarnitine(11) [cytosol] + L-carnitine [mitochondria]. MAR02688, encoded by SLC22A9 or SLC22A1 or SLC25A20 or SLC25A29 or SLC22A4. Closed in the default model.
- (8Z,11Z)-eicosadienoylcarnitine [cytosol] + L-carnitine [mitochondria] -> (8Z,11Z)-eicosadienoylcarnitine [mitochondria] + L-carnitine [cytosol]. MAR02691, encoded by SLC22A9 or SLC22A1 or SLC25A20 or SLC25A29 or SLC22A4. Closed in the default model.
- L-carnitine [cytosol] + pentadecanoylcarnitine [mitochondria] -> L-carnitine [mitochondria] + pentadecanoylcarnitine [cytosol]. MAR02624, encoded by SLC22A9 or SLC22A1 or SLC25A20 or SLC25A29 or SLC22A4. Closed in the default model.
- (8Z,11Z)-eicosadienoyl-CoA + L-carnitine -> (8Z,11Z)-eicosadienoylcarnitine + CoA in the mitochondria. MAR02692 (EC 2.3.1.7), encoded by CRAT or CPT2. Closed in the default model.
- (5Z,8Z,11Z)-eicosatrienoylcarnitine [cytosol] + L-carnitine [mitochondria] -> (5Z,8Z,11Z)-eicosatrienoylcarnitine [mitochondria] + L-carnitine [cytosol]. MAR02695, encoded by SLC22A9 or SLC22A1 or SLC25A20 or SLC25A29 or SLC22A4. Closed in the default model.
- L-carnitine [cytosol] + octadecenoylcarnitine(7) [mitochondria] -> L-carnitine [mitochondria] + octadecenoylcarnitine(7) [cytosol]. MAR02661, encoded by SLC22A9 or SLC22A1 or SLC25A20 or SLC25A29 or SLC22A4. Closed in the default model.
- (5Z,8Z,11Z)-eicosatrienoyl-CoA + L-carnitine -> (5Z,8Z,11Z)-eicosatrienoylcarnitine + CoA in the mitochondria. MAR02697 (EC 2.3.1.7), encoded by CRAT or CPT2. Closed in the default model.
- heneicosanoylcarnitine [mitochondria] + L-carnitine [cytosol] <-> heneicosanoylcarnitine [cytosol] + L-carnitine [mitochondria]. MAR02700, encoded by SLC22A9 or SLC22A1 or SLC25A20 or SLC25A29 or SLC22A4.
- CoA + heneicosanoylcarnitine <-> heneicosanoyl-CoA + L-carnitine in the mitochondria. MAR02701 (EC 2.3.1.7), encoded by CRAT or CPT2.
- docosanoylcarnitine [mitochondria] + L-carnitine [cytosol] <-> docosanoylcarnitine [cytosol] + L-carnitine [mitochondria]. MAR02703, encoded by SLC22A9 or SLC22A1 or SLC25A20 or SLC25A29 or SLC22A4.
- CoA + docosanoylcarnitine <-> docosanoyl-CoA + L-carnitine in the mitochondria. MAR02704 (EC 2.3.1.7), encoded by CRAT or CPT2.
- docosenoylcarnitine [mitochondria] + L-carnitine [cytosol] <-> docosenoylcarnitine [cytosol] + L-carnitine [mitochondria]. MAR02706, encoded by SLC22A9 or SLC22A1 or SLC25A20 or SLC25A29 or SLC22A4.
- (13Z)-docosenoyl-CoA + L-carnitine <-> CoA + docosenoylcarnitine in the mitochondria. MAR02707 (EC 2.3.1.7), encoded by CRAT or CPT2.
- (11Z)-docosenoyl-CoA + L-carnitine -> CoA + docosenoylcarnitine(11) in the mitochondria. MAR02710 (EC 2.3.1.7), encoded by CRAT or CPT2. Closed in the default model.
- docosenoylcarnitine(11) [mitochondria] + L-carnitine [cytosol] -> docosenoylcarnitine(11) [cytosol] + L-carnitine [mitochondria]. MAR02709, encoded by SLC22A9 or SLC22A1 or SLC25A20 or SLC25A29 or SLC22A4. Closed in the default model.
- L-carnitine [cytosol] + octadecatrienoylcarnitine [mitochondria] <-> L-carnitine [mitochondria] + octadecatrienoylcarnitine [cytosol]. MAR02712, encoded by SLC22A9 or SLC22A1 or SLC25A20 or SLC25A29 or SLC22A4.
- CoA + octadecatrienoylcarnitine <-> L-carnitine + linolenoyl-CoA in the mitochondria. MAR02713 (EC 2.3.1.7), encoded by CRAT or CPT2.
- (6Z,9Z,12Z,15Z)-octadecatetraenoylcarnitine [cytosol] + L-carnitine [mitochondria] <-> (6Z,9Z,12Z,15Z)-octadecatetraenoylcarnitine [mitochondria] + L-carnitine [cytosol]. MAR02715, encoded by SLC22A9 or SLC22A1 or SLC25A20 or SLC25A29 or SLC22A4.
- (6Z,9Z,12Z,15Z)-octadecatetraenoyl-CoA + L-carnitine <-> (6Z,9Z,12Z,15Z)-octadecatetraenoylcarnitine + CoA in the mitochondria. MAR02716 (EC 2.3.1.7), encoded by CRAT or CPT2.
- L-carnitine [cytosol] + L-oleoylcarnitine [mitochondria] -> L-carnitine [mitochondria] + L-oleoylcarnitine [cytosol]. MAR02664, encoded by SLC22A9 or SLC22A1 or SLC25A20 or SLC25A29 or SLC22A4. PMID 14598172, 18406340, 6361812, 8132483, 1735445, 1988962, 2351134, 2355017, 7892212. Closed in the default model.
- (8Z,11Z,14Z,17Z)-eicosatetraenoylcarnitine [cytosol] + L-carnitine [mitochondria] -> (8Z,11Z,14Z,17Z)-eicosatetraenoylcarnitine [mitochondria] + L-carnitine [cytosol]. MAR02718, encoded by SLC22A9 or SLC22A1 or SLC25A20 or SLC25A29 or SLC22A4. Closed in the default model.
- L-carnitine [cytosol] + nonadecanoylcarnitine [mitochondria] -> L-carnitine [mitochondria] + nonadecanoylcarnitine [cytosol]. MAR02676, encoded by SLC22A9 or SLC22A1 or SLC25A20 or SLC25A29 or SLC22A4. Closed in the default model.
- (8Z,11Z,14Z,17Z)-eicosatetraenoyl-CoA + L-carnitine -> (8Z,11Z,14Z,17Z)-eicosatetraenoylcarnitine + CoA in the mitochondria. MAR02719 (EC 2.3.1.7), encoded by CRAT or CPT2. Closed in the default model.
- (5Z,8Z,11Z,14Z,17Z)-eicosapentaenoylcarnitine [cytosol] + L-carnitine [mitochondria] -> (5Z,8Z,11Z,14Z,17Z)-eicosapentaenoylcarnitine [mitochondria] + L-carnitine [cytosol]. MAR02722, encoded by SLC22A9 or SLC22A1 or SLC25A20 or SLC25A29 or SLC22A4. Closed in the default model.
- eicosanoylcarnitine [mitochondria] + L-carnitine [cytosol] -> eicosanoylcarnitine [cytosol] + L-carnitine [mitochondria]. MAR02679, encoded by SLC22A9 or SLC22A1 or SLC25A20 or SLC25A29 or SLC22A4. Closed in the default model.
- (5Z,8Z,11Z,14Z,17Z)-eicosapentaenoyl-CoA + L-carnitine -> (5Z,8Z,11Z,14Z,17Z)-eicosapentaenoylcarnitine + CoA in the mitochondria. MAR02724 (EC 2.3.1.7), encoded by CRAT or CPT2. Closed in the default model.
- (7Z,10Z,13Z,16Z,19Z)-docosapentaenoylcarnitine [cytosol] + L-carnitine [mitochondria] -> (7Z,10Z,13Z,16Z,19Z)-docosapentaenoylcarnitine [mitochondria] + L-carnitine [cytosol]. MAR02727, encoded by SLC22A9 or SLC22A1 or SLC25A20 or SLC25A29 or SLC22A4. Closed in the default model.
- docosahexaenoylcarnitine [mitochondria] + L-carnitine [cytosol] <-> docosahexaenoylcarnitine [cytosol] + L-carnitine [mitochondria]. MAR02731, encoded by SLC22A9 or SLC22A1 or SLC25A20 or SLC25A29 or SLC22A4.
- (7Z,10Z,13Z,16Z,19Z)-docosapentaenoyl-CoA + L-carnitine -> (7Z,10Z,13Z,16Z,19Z)-docosapentaenoylcarnitine + CoA in the mitochondria. MAR02729 (EC 2.3.1.7), encoded by CRAT or CPT2. Closed in the default model.
- (4Z,7Z,10Z,13Z,16Z,19Z)-docosahexaenoyl-CoA + L-carnitine <-> CoA + docosahexaenoylcarnitine in the mitochondria. MAR02732 (EC 2.3.1.7), encoded by CRAT or CPT2.
- (11Z,14Z,17Z)-eicosatrienoylcarnitine [cytosol] + L-carnitine [mitochondria] -> (11Z,14Z,17Z)-eicosatrienoylcarnitine [mitochondria] + L-carnitine [cytosol]. MAR02734, encoded by SLC22A9 or SLC22A1 or SLC25A20 or SLC25A29 or SLC22A4. Closed in the default model.
- L-carnitine [cytosol] + linoleic-carnitine [mitochondria] <-> L-carnitine [mitochondria] + linoleic-carnitine [cytosol]. MAR02744, encoded by SLC22A9 or SLC22A1 or SLC25A20 or SLC25A29 or SLC22A4.
- (11Z,14Z,17Z)-eicosatrienoyl-CoA + L-carnitine -> (11Z,14Z,17Z)-eicosatrienoylcarnitine + CoA in the mitochondria. MAR02735 (EC 2.3.1.7), encoded by CRAT or CPT2. Closed in the default model.
- 13,16,19-docosatrienoylcarnitine [cytosol] + L-carnitine [mitochondria] -> 13,16,19-docosatrienoylcarnitine [mitochondria] + L-carnitine [cytosol]. MAR02737, encoded by SLC22A9 or SLC22A1 or SLC25A20 or SLC25A29 or SLC22A4. Closed in the default model.
- gamma-linolenoylcarnitine [mitochondria] + L-carnitine [cytosol] <-> gamma-linolenoylcarnitine [cytosol] + L-carnitine [mitochondria]. MAR02748, encoded by SLC22A9 or SLC22A1 or SLC25A20 or SLC25A29 or SLC22A4.
- 13,16,19-docosatrienoyl-CoA + L-carnitine -> 13,16,19-docosatrienoylcarnitine + CoA in the mitochondria. MAR02738 (EC 2.3.1.7), encoded by CRAT or CPT2. Closed in the default model.
- 10,13,16,19-docosatetraenoylcarnitine [cytosol] + L-carnitine [mitochondria] -> 10,13,16,19-docosatetraenoylcarnitine [mitochondria] + L-carnitine [cytosol]. MAR02740, encoded by SLC22A9 or SLC22A1 or SLC25A20 or SLC25A29 or SLC22A4. Closed in the default model.
- eicosatrienoylcarnitine [mitochondria] + L-carnitine [cytosol] -> eicosatrienoylcarnitine [cytosol] + L-carnitine [mitochondria]. MAR02753, encoded by SLC22A9 or SLC22A1 or SLC25A20 or SLC25A29 or SLC22A4. Closed in the default model.
- 10,13,16,19-docosatetraenoyl-CoA + L-carnitine -> 10,13,16,19-docosatetraenoylcarnitine + CoA in the mitochondria. MAR02741 (EC 2.3.1.7), encoded by CRAT or CPT2. Closed in the default model.
- CoA + gamma-linolenoylcarnitine <-> gamma-linolenoyl-CoA + L-carnitine in the mitochondria. MAR02750 (EC 2.3.1.7), encoded by CRAT or CPT2.
- (7Z,10Z,13Z,16Z)-docosatetraenoyl-CoA + L-carnitine -> CoA + ocosatetraenoylcarnitine in the mitochondria. MAR02761 (EC 2.3.1.7), encoded by CRAT or CPT2. Closed in the default model.
- L-carnitine [cytosol] + ocosatetraenoylcarnitine [mitochondria] -> L-carnitine [mitochondria] + ocosatetraenoylcarnitine [cytosol]. MAR02760, encoded by SLC22A9 or SLC22A1 or SLC25A20 or SLC25A29 or SLC22A4. Closed in the default model.
- (4Z,7Z,10Z,13Z,16Z)-docosapentaenoylcarnitine [cytosol] + L-carnitine [mitochondria] <-> (4Z,7Z,10Z,13Z,16Z)-docosapentaenoylcarnitine [mitochondria] + L-carnitine [cytosol]. MAR02764, encoded by SLC22A9 or SLC22A1 or SLC25A20 or SLC25A29 or SLC22A4.
- (4Z,7Z,10Z,13Z,16Z)-docosapentaenoyl-CoA + L-carnitine <-> (4Z,7Z,10Z,13Z,16Z)-docosapentaenoylcarnitine + CoA in the mitochondria. MAR02766 (EC 2.3.1.7), encoded by CRAT or CPT2.
- arachidonyl-carnitine [mitochondria] + L-carnitine [cytosol] -> arachidonyl-carnitine [cytosol] + L-carnitine [mitochondria]. MAR02757, encoded by SLC22A9 or SLC22A1 or SLC25A20 or SLC25A29 or SLC22A4. Closed in the default model.
- (11Z,14Z)-eicosadienoyl-CoA + L-carnitine -> CoA + eicosadienoylcarnitine in the mitochondria. MAR02770 (EC 2.3.1.7), encoded by CRAT or CPT2. Closed in the default model.
- eicosadienoylcarnitine [mitochondria] + L-carnitine [cytosol] -> eicosadienoylcarnitine [cytosol] + L-carnitine [mitochondria]. MAR02769, encoded by SLC22A9 or SLC22A1 or SLC25A20 or SLC25A29 or SLC22A4. Closed in the default model.
- (13Z,16Z)-docosadienoylcarnitine [cytosol] + L-carnitine [mitochondria] -> (13Z,16Z)-docosadienoylcarnitine [mitochondria] + L-carnitine [cytosol]. MAR02772, encoded by SLC22A9 or SLC22A1 or SLC25A20 or SLC25A29 or SLC22A4. Closed in the default model.
- 4,8-dimethylnonanoylcarnitine [cytosol] + L-carnitine [mitochondria] <-> 4,8-dimethylnonanoylcarnitine [mitochondria] + L-carnitine [cytosol]. MAR03520, no gene assigned. MetaNetX MNXR97625.
- 4(R),8-dimethyl-nonanoyl-CoA + L-carnitine <-> 4,8-dimethylnonanoylcarnitine + CoA in the mitochondria. MAR03519, no gene assigned. MetaNetX MNXR96377.
- (13Z,16Z)-docosadienoyl-CoA + L-carnitine -> (13Z,16Z)-docosadienoylcarnitine + CoA + H+ in the mitochondria. MAR02773 (EC 2.3.1.7), encoded by CRAT or CPT2. Closed in the default model.
- 10,13,16-docosatrienoylcarnitine [cytosol] + L-carnitine [mitochondria] -> 10,13,16-docosatrienoylcarnitine [mitochondria] + L-carnitine [cytosol]. MAR02775, encoded by SLC22A9 or SLC22A1 or SLC25A20 or SLC25A29 or SLC22A4. Closed in the default model.
- 10,13,16-docosatrienoyl-CoA + L-carnitine -> 10,13,16-docosatrienoylcarnitine + CoA in the mitochondria. MAR02776 (EC 2.3.1.7), encoded by CRAT or CPT2. Closed in the default model.
- 2(S),6-dimethyl-heptanoyl-CoA + L-carnitine -> 2,6-dimethylheptanoyl-carnitine + CoA in the mitochondria. MAR08417, no gene assigned. MetaNetX MNXR97521. Closed in the default model.
- 2,6-dimethylheptanoyl-carnitine [cytosol] + L-carnitine [mitochondria] -> 2,6-dimethylheptanoyl-carnitine [mitochondria] + L-carnitine [cytosol]. MAR08418, no gene assigned. MetaNetX MNXR96377. Closed in the default model.
- CoA + malonyl-carnitin -> L-carnitine + malonyl-CoA in the mitochondria. MAR02601 (EC 2.3.1.7), encoded by CRAT or CPT2. PMID 1735445, 1988962, 2355017, 6361812, 7892212. KEGG R01923; MetaNetX MNXR105343, MNXR107232. Closed in the default model.
- CoA + L-octanoylcarnitine -> L-carnitine + octanoyl-CoA in the mitochondria. MAR00163 (EC 2.3.1.137), encoded by CROT. PMID 1735445, 1988962, 2355017, 6361812, 7892212. KEGG R03779; MetaNetX MNXR108416, MNXR96425. Closed in the default model.
- CoA + O-propanoylcarnitine -> L-carnitine + propanoyl-CoA in the mitochondria. MAR02598 (EC 2.3.1.7), encoded by CRAT or CPT2. PMID 12133002, 4475632, 5810070. MetaNetX MNXR96409. Closed in the default model.
- CoA + dodecanoylcarnitine -> lauroyl-CoA + L-carnitine in the mitochondria. MAR02604 (EC 2.3.1.7), encoded by CRAT or CPT2. Closed in the default model.
- CoA + tridecanoylcarnitine -> L-carnitine + tridecanoyl-CoA in the mitochondria. MAR02607 (EC 2.3.1.7), encoded by CRAT or CPT2. Closed in the default model.
- CoA + tetradecanoylcarnitine -> L-carnitine + myristoyl-CoA in the mitochondria. MAR02610 (EC 2.3.1.7), encoded by CRAT or CPT2. Closed in the default model.
- CoA + pentadecanoylcarnitine -> L-carnitine + pentadecanoyl-CoA in the mitochondria. MAR02625 (EC 2.3.1.7), encoded by CRAT or CPT2. Closed in the default model.
- CoA + octadecenoylcarnitine(7) -> cis-vaccenoyl-CoA + L-carnitine in the mitochondria. MAR02662 (EC 2.3.1.7), encoded by CRAT or CPT2. Closed in the default model.
- CoA + L-oleoylcarnitine -> L-carnitine + oleoyl-CoA in the mitochondria. MAR02665 (EC 2.3.1.7), encoded by CRAT or CPT2. PMID 1735445, 1988962, 2355017, 6361812, 7892212. Closed in the default model.
- CoA + nonadecanoylcarnitine -> L-carnitine + nonadecanoyl-CoA in the mitochondria. MAR02677 (EC 2.3.1.7), encoded by CRAT or CPT2. Closed in the default model.
- CoA + eicosanoylcarnitine -> eicosanoyl-CoA + L-carnitine in the mitochondria. MAR02680 (EC 2.3.1.7), encoded by CRAT or CPT2. Closed in the default model.
- CoA + linoleic-carnitine -> L-carnitine + linoleoyl-CoA in the mitochondria. MAR02745 (EC 2.3.1.7), encoded by CRAT or CPT2.
- CoA + eicosatrienoylcarnitine -> dihomo-gamma-linolenoyl-CoA + L-carnitine in the mitochondria. MAR02754 (EC 2.3.1.7), encoded by CRAT or CPT2. Closed in the default model.
- arachidonyl-carnitine + CoA -> arachidonyl-CoA + L-carnitine in the mitochondria. MAR02758 (EC 2.3.1.7), encoded by CRAT or CPT2. KEGG R01923. Closed in the default model.